Streptococcus_criceti_MAG_02_testmultiplegenomes (TheMEMOLab/SalmonMicrobialGenomeAtlas_SMGA): Citric acid cycle
Organism: Streptococcus criceti
4 reactions and 6 genes.

1. Citrate Lyase (CITL), EC 4.1.3.6
   Citrate → Acetate + Oxaloacetate  (cytosol)
   Genes: Streptococcus_criceti_MAG_02__testmultiplegenomes.RAST.CDS.3480 or Streptococcus_criceti_MAG_02__testmultiplegenomes.RAST.CDS.3481 or (Streptococcus_criceti_MAG_02__testmultiplegenomes.RAST.CDS.3479 or Streptococcus_criceti_MAG_02__testmultiplegenomes.RAST.CDS.3446)

2. phosphoenolpyruvate carboxykinase (PPCKr)
   ATP + Oxaloacetate ⇌ ADP + CO2 + Phosphoenolpyruvate  (cytosol)
   Genes: Streptococcus_criceti_MAG_02__testmultiplegenomes.RAST.CDS.2079 or Streptococcus_criceti_MAG_02__testmultiplegenomes.RAST.CDS.1813

3. fumarate reductase (FRD3), EC 1.3.99.1
   2-Demethylmenaquinol 8 + Fumarate → 2-Demethylmenaquinone 8 + Succinate  (cytosol)

4. fumarate reductase (FRD7)
   Fumarate + Ubiquinol-8 → Ubiquinone-8 + Succinate  (cytosol)

Genes: Streptococcus_criceti_MAG_02__testmultiplegenomes.RAST.CDS.3480, Streptococcus_criceti_MAG_02__testmultiplegenomes.RAST.CDS.3481, Streptococcus_criceti_MAG_02__testmultiplegenomes.RAST.CDS.3479, Streptococcus_criceti_MAG_02__testmultiplegenomes.RAST.CDS.3446, Streptococcus_criceti_MAG_02__testmultiplegenomes.RAST.CDS.2079, Streptococcus_criceti_MAG_02__testmultiplegenomes.RAST.CDS.1813